Organism: Homo sapiens

## Associated metabolites
PC(MonoMe(9,5)/DiMe(9,3)); PC(MonoMe(9,5)/DiMe(9,5)); PC(MonoMe(9,5)/MonoMe(11,3)); PC(MonoMe(9,5)/MonoMe(11,5)); PC(MonoMe(9,5)/MonoMe(13,5)); PC(MonoMe(9,5)/MonoMe(9,5)); PC(O-16:0/20:3(8Z,11Z,14Z)); PC(O-16:0/20:5(5Z,8Z,11Z,14Z,17Z)); PC(P-16:0/18:1(12Z)-2OH(9,10)); PC(P-16:0/18:1(12Z)-O(9S,10R)); PC(P-16:0/18:1(9Z)-O(12,13)); PC(P-16:0/18:2(10E,12Z)+=O(9)); PC(P-16:0/18:2(9Z,11E)+=O(13)); PC(P-16:0/18:3(10,12,15)-OH(9)); PC(P-16:0/18:3(9,11,15)-OH(13)); PC(P-16:0/20:3(5Z,11Z,14Z)-O(8,9)); PC(P-16:0/20:3(5Z,8Z,11Z)-O(14R,15S)); PC(P-16:0/20:3(5Z,8Z,14Z)-O(11S,12R)); PC(P-16:0/20:3(6,8,11)-OH(5)); PC(P-16:0/20:3(8Z,11Z,14Z)-2OH(5,6)); PC(P-16:0/20:3(8Z,11Z,14Z)-O(5,6)); PC(P-16:0/20:4(5E,8Z,12Z,14Z)-OH(11R)); PC(P-16:0/20:4(5Z,7E,11Z,14Z)-OH(9)); PC(P-16:0/20:4(5Z,8Z,10E,14Z)-OH(12S)); PC(P-16:0/20:4(5Z,8Z,11Z,13E)+=O(15)); PC(P-16:0/20:4(5Z,8Z,11Z,13E)-OH(15S)); PC(P-16:0/20:4(5Z,8Z,11Z,14Z)-OH(16R)); PC(P-16:0/20:4(5Z,8Z,11Z,14Z)-OH(17)); PC(P-16:0/20:4(5Z,8Z,11Z,14Z)-OH(18R)); PC(P-16:0/20:4(5Z,8Z,11Z,14Z)-OH(19S)); PC(P-16:0/20:4(5Z,8Z,11Z,14Z)-OH(20)); PC(P-16:0/20:4(6E,8Z,11Z,13E)-2OH(5S,15S)); PC(P-16:0/20:4(6E,8Z,11Z,14Z)+=O(5)); PC(P-16:0/20:4(6E,8Z,11Z,14Z)-OH(5S)); PC(P-16:0/20:4(6Z,8E,10E,14Z)-2OH(5S,12R)); PC(P-16:0/20:4(7E,9E,11Z,13E)-3OH(5S,6R,15S)); PC(P-16:0/20:4(8Z,11Z,14Z,17Z)-2OH(5S,6R)); PC(P-16:0/20:5(5Z,8Z,10E,14Z,17Z)-OH(12)); PC(P-16:0/20:5(5Z,8Z,11Z,14Z,16E)-OH(18)); PC(P-16:0/20:5(5Z,8Z,11Z,14Z,16E)-OH(18R)); PC(P-16:0/20:5(6E,8Z,11Z,14Z,17Z)-OH(5)); PC(P-16:0/20:5(7Z,9Z,11E,13E,17Z)-3OH(5,6,15)); PC(P-16:0/22:5(4Z,7Z,10Z,13Z,19Z)-O(16,17)); PC(P-16:0/22:6(4Z,7Z,10Z,12E,16Z,19Z)-OH(14)); PC(P-16:0/22:6(4Z,7Z,10Z,13E,15E,19Z)-OH(17)); PC(P-16:0/22:6(4Z,7Z,11E,13Z,15E,19Z)-2OH(10S,17)); PC(P-16:0/22:6(4Z,8Z,10Z,13Z,16Z,19Z)-OH(7)); PC(P-16:0/22:6(5Z,7Z,10Z,13Z,16Z,19Z)-OH(4)); PC(P-16:0/22:6(5Z,8E,10Z,13Z,15E,19Z)-2OH(7S, 17S)); PC(P-16:0/5-iso PGF2VI); PC(P-16:0/6 keto-PGF1alpha); PC(P-16:0/LTE4); PC(P-16:0/PGD1); PC(P-16:0/PGD2); PC(P-16:0/PGE1); PC(P-16:0/PGE2); PC(P-16:0/PGF1alpha); PC(P-16:0/PGF2alpha); PC(P-16:0/PGJ2); PC(P-16:0/TXB2); PC(P-18:0/18:1(12Z)-2OH(9,10)); PC(P-18:0/18:1(12Z)-O(9S,10R)); PC(P-18:0/18:1(9Z)-O(12,13)); PC(P-18:0/18:2(10E,12Z)+=O(9)); PC(P-18:0/18:2(9Z,11E)+=O(13)); PC(P-18:0/18:3(10,12,15)-OH(9)); PC(P-18:0/18:3(9,11,15)-OH(13)); PC(P-18:0/20:3(5Z,11Z,14Z)-O(8,9)); PC(P-18:0/20:3(5Z,8Z,11Z)-O(14R,15S)); PC(P-18:0/20:3(5Z,8Z,14Z)-O(11S,12R)); PC(P-18:0/20:3(6,8,11)-OH(5)); PC(P-18:0/20:3(8Z,11Z,14Z)-2OH(5,6)); PC(P-18:0/20:3(8Z,11Z,14Z)-O(5,6)); PC(P-18:0/20:4(5E,8Z,12Z,14Z)-OH(11R)); PC(P-18:0/20:4(5Z,7E,11Z,14Z)-OH(9)); PC(P-18:0/20:4(5Z,8Z,10E,14Z)-OH(12S)); PC(P-18:0/20:4(5Z,8Z,11Z,13E)+=O(15)); PC(P-18:0/20:4(5Z,8Z,11Z,13E)-OH(15S)); PC(P-18:0/20:4(5Z,8Z,11Z,14Z)-OH(16R)); PC(P-18:0/20:4(5Z,8Z,11Z,14Z)-OH(17)); PC(P-18:0/20:4(5Z,8Z,11Z,14Z)-OH(18R)); PC(P-18:0/20:4(5Z,8Z,11Z,14Z)-OH(19S)); PC(P-18:0/20:4(5Z,8Z,11Z,14Z)-OH(20)); PC(P-18:0/20:4(6E,8Z,11Z,13E)-2OH(5S,15S)); PC(P-18:0/20:4(6E,8Z,11Z,14Z)+=O(5)); PC(P-18:0/20:4(6E,8Z,11Z,14Z)-OH(5S)); PC(P-18:0/20:4(6Z,8E,10E,14Z)-2OH(5S,12R)); PC(P-18:0/20:4(7E,9E,11Z,13E)-3OH(5S,6R,15S)); PC(P-18:0/20:4(8Z,11Z,14Z,17Z)-2OH(5S,6R)); PC(P-18:0/20:5(5Z,8Z,10E,14Z,17Z)-OH(12)); PC(P-18:0/20:5(5Z,8Z,11Z,14Z,16E)-OH(18)); PC(P-18:0/20:5(5Z,8Z,11Z,14Z,16E)-OH(18R)); PC(P-18:0/20:5(6E,8Z,11Z,14Z,17Z)-OH(5)); PC(P-18:0/20:5(7Z,9Z,11E,13E,17Z)-3OH(5,6,15)); PC(P-18:0/22:5(4Z,7Z,10Z,13Z,19Z)-O(16,17)); PC(P-18:0/22:6(4Z,7Z,10Z,12E,16Z,19Z)-OH(14)); PC(P-18:0/22:6(4Z,7Z,10Z,13E,15E,19Z)-OH(17)); PC(P-18:0/22:6(4Z,7Z,11E,13Z,15E,19Z)-2OH(10S,17)); PC(P-18:0/22:6(4Z,8Z,10Z,13Z,16Z,19Z)-OH(7)); PC(P-18:0/22:6(5Z,7Z,10Z,13Z,16Z,19Z)-OH(4)); PC(P-18:0/22:6(5Z,8E,10Z,13Z,15E,19Z)-2OH(7S, 17S)); PC(P-18:0/5-iso PGF2VI); PC(P-18:0/6 keto-PGF1alpha); PC(P-18:0/LTE4); PC(P-18:0/PGD1); PC(P-18:0/PGD2); PC(P-18:0/PGE1); PC(P-18:0/PGE2); PC(P-18:0/PGF1alpha); PC(P-18:0/PGF2alpha); PC(P-18:0/PGJ2); PC(P-18:0/TXB2); PC(P-18:1(11Z)/18:1(12Z)-2OH(9,10)); PC(P-18:1(11Z)/18:1(12Z)-O(9S,10R)); PC(P-18:1(11Z)/18:1(9Z)-O(12,13)); PC(P-18:1(11Z)/18:2(10E,12Z)+=O(9)); PC(P-18:1(11Z)/18:2(9Z,11E)+=O(13)); PC(P-18:1(11Z)/18:3(10,12,15)-OH(9)); PC(P-18:1(11Z)/18:3(9,11,15)-OH(13)); PC(P-18:1(11Z)/20:3(5Z,11Z,14Z)-O(8,9)); PC(P-18:1(11Z)/20:3(5Z,8Z,11Z)-O(14R,15S)); PC(P-18:1(11Z)/20:3(5Z,8Z,14Z)-O(11S,12R)); PC(P-18:1(11Z)/20:3(6,8,11)-OH(5)); PC(P-18:1(11Z)/20:3(8Z,11Z,14Z)-2OH(5,6)); PC(P-18:1(11Z)/20:3(8Z,11Z,14Z)-O(5,6)); PC(P-18:1(11Z)/20:4(5E,8Z,12Z,14Z)-OH(11R)); PC(P-18:1(11Z)/20:4(5Z,7E,11Z,14Z)-OH(9)); PC(P-18:1(11Z)/20:4(5Z,8Z,10E,14Z)-OH(12S)); PC(P-18:1(11Z)/20:4(5Z,8Z,11Z,13E)+=O(15)); PC(P-18:1(11Z)/20:4(5Z,8Z,11Z,13E)-OH(15S)); PC(P-18:1(11Z)/20:4(5Z,8Z,11Z,14Z)-OH(16R)); PC(P-18:1(11Z)/20:4(5Z,8Z,11Z,14Z)-OH(17)); PC(P-18:1(11Z)/20:4(5Z,8Z,11Z,14Z)-OH(18R)); PC(P-18:1(11Z)/20:4(5Z,8Z,11Z,14Z)-OH(19S)); PC(P-18:1(11Z)/20:4(5Z,8Z,11Z,14Z)-OH(20)); PC(P-18:1(11Z)/20:4(6E,8Z,11Z,13E)-2OH(5S,15S)); PC(P-18:1(11Z)/20:4(6E,8Z,11Z,14Z)+=O(5)); PC(P-18:1(11Z)/20:4(6E,8Z,11Z,14Z)-OH(5S)); PC(P-18:1(11Z)/20:4(6Z,8E,10E,14Z)-2OH(5S,12R)); PC(P-18:1(11Z)/20:4(7E,9E,11Z,13E)-3OH(5S,6R,15S)); PC(P-18:1(11Z)/20:4(8Z,11Z,14Z,17Z)-2OH(5S,6R)); PC(P-18:1(11Z)/20:5(5Z,8Z,10E,14Z,17Z)-OH(12)); PC(P-18:1(11Z)/20:5(5Z,8Z,11Z,14Z,16E)-OH(18)); PC(P-18:1(11Z)/20:5(5Z,8Z,11Z,14Z,16E)-OH(18R)); PC(P-18:1(11Z)/20:5(6E,8Z,11Z,14Z,17Z)-OH(5)); PC(P-18:1(11Z)/20:5(7Z,9Z,11E,13E,17Z)-3OH(5,6,15)); PC(P-18:1(11Z)/22:5(4Z,7Z,10Z,13Z,19Z)-O(16,17)); PC(P-18:1(11Z)/22:6(4Z,7Z,10Z,12E,16Z,19Z)-OH(14)); PC(P-18:1(11Z)/22:6(4Z,7Z,10Z,13E,15E,19Z)-OH(17)); PC(P-18:1(11Z)/22:6(4Z,7Z,11E,13Z,15E,19Z)-2OH(10S,17)); PC(P-18:1(11Z)/22:6(4Z,8Z,10Z,13Z,16Z,19Z)-OH(7)); PC(P-18:1(11Z)/22:6(5Z,7Z,10Z,13Z,16Z,19Z)-OH(4)); PC(P-18:1(11Z)/22:6(5Z,8E,10Z,13Z,15E,19Z)-2OH(7S, 17S)); PC(P-18:1(11Z)/5-iso PGF2VI); PC(P-18:1(11Z)/6 keto-PGF1alpha); PC(P-18:1(11Z)/LTE4); PC(P-18:1(11Z)/PGD1); PC(P-18:1(11Z)/PGD2); PC(P-18:1(11Z)/PGE1); PC(P-18:1(11Z)/PGE2); PC(P-18:1(11Z)/PGF1alpha); PC(P-18:1(11Z)/PGF2alpha); PC(P-18:1(11Z)/PGJ2); PC(P-18:1(11Z)/TXB2); PC(P-18:1(9Z)/18:1(12Z)-2OH(9,10)); PC(P-18:1(9Z)/18:1(12Z)-O(9S,10R)); PC(P-18:1(9Z)/18:1(9Z)-O(12,13)); PC(P-18:1(9Z)/18:2(10E,12Z)+=O(9)); PC(P-18:1(9Z)/18:2(9Z,11E)+=O(13)); PC(P-18:1(9Z)/18:3(10,12,15)-OH(9)); PC(P-18:1(9Z)/18:3(9,11,15)-OH(13)); PC(P-18:1(9Z)/20:3(5Z,11Z,14Z)-O(8,9)); PC(P-18:1(9Z)/20:3(5Z,8Z,11Z)-O(14R,15S)); PC(P-18:1(9Z)/20:3(5Z,8Z,14Z)-O(11S,12R)); PC(P-18:1(9Z)/20:3(6,8,11)-OH(5)); PC(P-18:1(9Z)/20:3(8Z,11Z,14Z)-2OH(5,6)); PC(P-18:1(9Z)/20:3(8Z,11Z,14Z)-O(5,6)); PC(P-18:1(9Z)/20:4(5E,8Z,12Z,14Z)-OH(11R)); PC(P-18:1(9Z)/20:4(5Z,7E,11Z,14Z)-OH(9)); PC(P-18:1(9Z)/20:4(5Z,8Z,10E,14Z)-OH(12S)); PC(P-18:1(9Z)/20:4(5Z,8Z,11Z,13E)+=O(15)); PC(P-18:1(9Z)/20:4(5Z,8Z,11Z,13E)-OH(15S)); PC(P-18:1(9Z)/20:4(5Z,8Z,11Z,14Z)-OH(16R)); PC(P-18:1(9Z)/20:4(5Z,8Z,11Z,14Z)-OH(17)); PC(P-18:1(9Z)/20:4(5Z,8Z,11Z,14Z)-OH(18R)); PC(P-18:1(9Z)/20:4(5Z,8Z,11Z,14Z)-OH(19S)); PC(P-18:1(9Z)/20:4(5Z,8Z,11Z,14Z)-OH(20)); PC(P-18:1(9Z)/20:4(6E,8Z,11Z,13E)-2OH(5S,15S)); PC(P-18:1(9Z)/20:4(6E,8Z,11Z,14Z)+=O(5)); PC(P-18:1(9Z)/20:4(6E,8Z,11Z,14Z)-OH(5S)); PC(P-18:1(9Z)/20:4(6Z,8E,10E,14Z)-2OH(5S,12R)); PC(P-18:1(9Z)/20:4(7E,9E,11Z,13E)-3OH(5S,6R,15S)); PC(P-18:1(9Z)/20:4(8Z,11Z,14Z,17Z)-2OH(5S,6R)); PC(P-18:1(9Z)/20:5(5Z,8Z,10E,14Z,17Z)-OH(12)); PC(P-18:1(9Z)/20:5(5Z,8Z,11Z,14Z,16E)-OH(18)); PC(P-18:1(9Z)/20:5(5Z,8Z,11Z,14Z,16E)-OH(18R)); PC(P-18:1(9Z)/20:5(6E,8Z,11Z,14Z,17Z)-OH(5)); PC(P-18:1(9Z)/20:5(7Z,9Z,11E,13E,17Z)-3OH(5,6,15)); PC(P-18:1(9Z)/22:5(4Z,7Z,10Z,13Z,19Z)-O(16,17)); PC(P-18:1(9Z)/22:6(4Z,7Z,10Z,12E,16Z,19Z)-OH(14)); PC(P-18:1(9Z)/22:6(4Z,7Z,10Z,13E,15E,19Z)-OH(17)); PC(P-18:1(9Z)/22:6(4Z,7Z,11E,13Z,15E,19Z)-2OH(10S,17)); PC(P-18:1(9Z)/22:6(4Z,8Z,10Z,13Z,16Z,19Z)-OH(7)); PC(P-18:1(9Z)/22:6(5Z,7Z,10Z,13Z,16Z,19Z)-OH(4)); PC(P-18:1(9Z)/22:6(5Z,8E,10Z,13Z,15E,19Z)-2OH(7S, 17S)); PC(P-18:1(9Z)/5-iso PGF2VI); PC(P-18:1(9Z)/6 keto-PGF1alpha); PC(P-18:1(9Z)/LTE4); PC(P-18:1(9Z)/PGD1); PC(P-18:1(9Z)/PGD2); PC(P-18:1(9Z)/PGE1); PC(P-18:1(9Z)/PGE2); PC(P-18:1(9Z)/PGF1alpha); PC(P-18:1(9Z)/PGF2alpha); PC(P-18:1(9Z)/PGJ2); PC(P-18:1(9Z)/TXB2); PC(PGD1/14:0); PC(PGD1/14:1(9Z)); PC(PGD1/16:0); PC(PGD1/16:1(9Z)); PC(PGD1/17:0); PC(PGD1/18:0); PC(PGD1/18:1(11Z)); PC(PGD1/18:1(9Z)); PC(PGD1/18:2(9Z,12Z)); PC(PGD1/18:3(6Z,9Z,12Z)); PC(PGD1/18:3(9Z,12Z,15Z)); PC(PGD1/18:4(6Z,9Z,12Z,15Z)); PC(PGD1/20:0); PC(PGD1/20:1(11Z)); PC(PGD1/20:2(11Z,14Z)); PC(PGD1/20:3(5Z,8Z,11Z)); PC(PGD1/20:3(8Z,11Z,14Z)); PC(PGD1/20:4(5Z,8Z,11Z,14Z)); PC(PGD1/20:4(8Z,11Z,14Z,17Z)); PC(PGD1/20:5(5Z,8Z,11Z,14Z,17Z)); PC(PGD1/22:0); PC(PGD1/22:1(13Z)); PC(PGD1/22:2(13Z,16Z)); PC(PGD1/22:3(10Z,13Z,16Z)); PC(PGD1/22:4(7Z,10Z,13Z,16Z)); PC(PGD1/22:5(4Z,7Z,10Z,13Z,16Z)); PC(PGD1/22:5(7Z,10Z,13Z,16Z,19Z)); PC(PGD1/22:6(4Z,7Z,10Z,13Z,16Z,19Z)); PC(PGD1/24:0); PC(PGD1/24:1(15Z)); PC(PGD1/2:0); PC(PGD1/DiMe(11,3)); PC(PGD1/DiMe(11,5)); PC(PGD1/DiMe(13,5)); PC(PGD1/DiMe(9,3)); PC(PGD1/DiMe(9,5)); PC(PGD1/P-16:0); PC(PGD1/P-18:0); PC(PGD1/P-18:1(11Z)); PC(PGD1/P-18:1(9Z)); PC(PGD2/14:0); PC(PGD2/14:1(9Z)); PC(PGD2/15:0); PC(PGD2/16:0); PC(PGD2/16:1(9Z)); PC(PGD2/17:0); PC(PGD2/18:0); PC(PGD2/18:1(11Z)); PC(PGD2/18:1(9Z)); PC(PGD2/18:2(9Z,12Z)); PC(PGD2/18:3(6Z,9Z,12Z)); PC(PGD2/18:3(9Z,12Z,15Z)); PC(PGD2/18:4(6Z,9Z,12Z,15Z)); PC(PGD2/20:0); PC(PGD2/20:1(11Z)); PC(PGD2/20:2(11Z,14Z)); PC(PGD2/20:3(5Z,8Z,11Z)); PC(PGD2/20:3(8Z,11Z,14Z)); PC(PGD2/20:4(5Z,8Z,11Z,14Z)); PC(PGD2/20:4(8Z,11Z,14Z,17Z)); PC(PGD2/20:5(5Z,8Z,11Z,14Z,17Z)); PC(PGD2/22:0); PC(PGD2/22:1(13Z)); PC(PGD2/22:2(13Z,16Z)); PC(PGD2/22:3(10Z,13Z,16Z)); PC(PGD2/22:4(7Z,10Z,13Z,16Z)); PC(PGD2/22:5(4Z,7Z,10Z,13Z,16Z)); PC(PGD2/22:5(7Z,10Z,13Z,16Z,19Z)); PC(PGD2/22:6(4Z,7Z,10Z,13Z,16Z,19Z)); PC(PGD2/24:0); PC(PGD2/24:1(15Z)); PC(PGD2/2:0); PC(PGD2/DiMe(11,3)); PC(PGD2/DiMe(11,5)); PC(PGD2/DiMe(13,5)); PC(PGD2/DiMe(9,3)); PC(PGD2/DiMe(9,5)); PC(PGD2/P-16:0); PC(PGD2/P-18:0); PC(PGD2/P-18:1(11Z)); PC(PGD2/P-18:1(9Z)); PC(PGE1/14:0); PC(PGE1/14:1(9Z)); PC(PGE1/15:0); PC(PGE1/16:0); PC(PGE1/16:1(9Z)); PC(PGE1/17:0); PC(PGE1/18:0); PC(PGE1/18:1(11Z)); PC(PGE1/18:1(9Z)); PC(PGE1/18:2(9Z,12Z)); PC(PGE1/18:3(6Z,9Z,12Z)); PC(PGE1/18:3(9Z,12Z,15Z)); PC(PGE1/18:4(6Z,9Z,12Z,15Z)); PC(PGE1/20:0); PC(PGE1/20:1(11Z)); PC(PGE1/20:2(11Z,14Z)); PC(PGE1/20:3(5Z,8Z,11Z)); PC(PGE1/20:3(8Z,11Z,14Z)); PC(PGE1/20:4(5Z,8Z,11Z,14Z)); PC(PGE1/20:4(8Z,11Z,14Z,17Z)); PC(PGE1/20:5(5Z,8Z,11Z,14Z,17Z)); PC(PGE1/22:0); PC(PGE1/22:1(13Z)); PC(PGE1/22:2(13Z,16Z)); PC(PGE1/22:3(10Z,13Z,16Z)); PC(PGE1/22:4(7Z,10Z,13Z,16Z)); PC(PGE1/22:5(4Z,7Z,10Z,13Z,16Z)); PC(PGE1/22:5(7Z,10Z,13Z,16Z,19Z)); PC(PGE1/22:6(4Z,7Z,10Z,13Z,16Z,19Z)); PC(PGE1/24:0); PC(PGE1/24:1(15Z)); PC(PGE1/2:0); PC(PGE1/DiMe(11,3)); PC(PGE1/DiMe(11,5)); PC(PGE1/DiMe(13,5)); PC(PGE1/DiMe(9,3)); PC(PGE1/DiMe(9,5)); PC(PGE1/P-16:0); PC(PGE1/P-18:0); PC(PGE1/P-18:1(11Z)); PC(PGE1/P-18:1(9Z)); PC(PGE2/14:0); PC(PGE2/14:1(9Z)); PC(PGE2/15:0); PC(PGE2/16:0); PC(PGE2/16:1(9Z)); PC(PGE2/17:0); PC(PGE2/18:0); PC(PGE2/18:1(11Z)); PC(PGE2/18:1(9Z)); PC(PGE2/18:2(9Z,12Z)); PC(PGE2/18:3(6Z,9Z,12Z)); PC(PGE2/18:3(9Z,12Z,15Z)); PC(PGE2/18:4(6Z,9Z,12Z,15Z)); PC(PGE2/20:0); PC(PGE2/20:1(11Z)); PC(PGE2/20:2(11Z,14Z)); PC(PGE2/20:3(5Z,8Z,11Z)); PC(PGE2/20:3(8Z,11Z,14Z)); PC(PGE2/20:4(5Z,8Z,11Z,14Z)); PC(PGE2/20:4(8Z,11Z,14Z,17Z)); PC(PGE2/20:5(5Z,8Z,11Z,14Z,17Z)); PC(PGE2/22:0); PC(PGE2/22:1(13Z)); PC(PGE2/22:2(13Z,16Z)); PC(PGE2/22:3(10Z,13Z,16Z)); PC(PGE2/22:4(7Z,10Z,13Z,16Z)); PC(PGE2/22:5(4Z,7Z,10Z,13Z,16Z)); PC(PGE2/22:5(7Z,10Z,13Z,16Z,19Z)); PC(PGE2/22:6(4Z,7Z,10Z,13Z,16Z,19Z)); PC(PGE2/24:0); PC(PGE2/24:1(15Z)); PC(PGE2/2:0); PC(PGE2/DiMe(11,3)); PC(PGE2/DiMe(11,5)); PC(PGE2/DiMe(13,5)); PC(PGE2/DiMe(9,3)); PC(PGE2/DiMe(9,5)); PC(PGE2/P-16:0); PC(PGE2/P-18:0); PC(PGE2/P-18:1(11Z)); PC(PGE2/P-18:1(9Z)); PC(PGF1alpha/14:0); PC(PGF1alpha/14:1(9Z)); PC(PGF1alpha/15:0); PC(PGF1alpha/16:0); PC(PGF1alpha/16:1(9Z)); PC(PGF1alpha/17:0); PC(PGF1alpha/18:0); PC(PGF1alpha/18:1(11Z)); PC(PGF1alpha/18:1(9Z)); PC(PGF1alpha/18:2(9Z,12Z)); PC(PGF1alpha/18:3(6Z,9Z,12Z)); PC(PGF1alpha/18:3(9Z,12Z,15Z)); PC(PGF1alpha/18:4(6Z,9Z,12Z,15Z)); PC(PGF1alpha/20:0); PC(PGF1alpha/20:1(11Z)); PC(PGF1alpha/20:2(11Z,14Z)); PC(PGF1alpha/20:3(5Z,8Z,11Z)); PC(PGF1alpha/20:3(8Z,11Z,14Z)); PC(PGF1alpha/20:4(5Z,8Z,11Z,14Z)); PC(PGF1alpha/20:4(8Z,11Z,14Z,17Z)); PC(PGF1alpha/20:5(5Z,8Z,11Z,14Z,17Z)); PC(PGF1alpha/22:0); PC(PGF1alpha/22:1(13Z)); PC(PGF1alpha/22:2(13Z,16Z)); PC(PGF1alpha/22:3(10Z,13Z,16Z)); PC(PGF1alpha/22:4(7Z,10Z,13Z,16Z)); PC(PGF1alpha/22:5(4Z,7Z,10Z,13Z,16Z)); PC(PGF1alpha/22:5(7Z,10Z,13Z,16Z,19Z)); PC(PGF1alpha/22:6(4Z,7Z,10Z,13Z,16Z,19Z)); PC(PGF1alpha/24:0); PC(PGF1alpha/24:1(15Z)); PC(PGF1alpha/2:0); PC(PGF1alpha/DiMe(11,3)); PC(PGF1alpha/DiMe(11,5)); PC(PGF1alpha/DiMe(13,5)); PC(PGF1alpha/DiMe(9,3)); PC(PGF1alpha/DiMe(9,5)); PC(PGF1alpha/P-16:0); PC(PGF1alpha/P-18:0); PC(PGF1alpha/P-18:1(11Z)); PC(PGF1alpha/P-18:1(9Z)); PC(PGF2alpha/14:0); PC(PGF2alpha/14:1(9Z)); PC(PGF2alpha/15:0); PC(PGF2alpha/16:0); PC(PGF2alpha/16:1(9Z)); PC(PGF2alpha/17:0); PC(PGF2alpha/18:0); PC(PGF2alpha/18:1(11Z)); PC(PGF2alpha/18:1(9Z)); PC(PGF2alpha/18:2(9Z,12Z)); PC(PGF2alpha/18:3(6Z,9Z,12Z)); PC(PGF2alpha/18:3(9Z,12Z,15Z)); PC(PGF2alpha/18:4(6Z,9Z,12Z,15Z)); PC(PGF2alpha/20:0); PC(PGF2alpha/20:1(11Z)); PC(PGF2alpha/20:2(11Z,14Z)); PC(PGF2alpha/20:3(5Z,8Z,11Z)); PC(PGF2alpha/20:3(8Z,11Z,14Z)); PC(PGF2alpha/20:4(5Z,8Z,11Z,14Z)); PC(PGF2alpha/20:4(8Z,11Z,14Z,17Z)); PC(PGF2alpha/20:5(5Z,8Z,11Z,14Z,17Z)); PC(PGF2alpha/22:0); PC(PGF2alpha/22:1(13Z)); PC(PGF2alpha/22:2(13Z,16Z)); PC(PGF2alpha/22:3(10Z,13Z,16Z)); PC(PGF2alpha/22:4(7Z,10Z,13Z,16Z)); PC(PGF2alpha/22:5(4Z,7Z,10Z,13Z,16Z)); PC(PGF2alpha/22:5(7Z,10Z,13Z,16Z,19Z)); PC(PGF2alpha/22:6(4Z,7Z,10Z,13Z,16Z,19Z)); PC(PGF2alpha/24:0); PC(PGF2alpha/24:1(15Z)); PC(PGF2alpha/2:0); PC(PGF2alpha/DiMe(11,3)); PC(PGF2alpha/DiMe(11,5)); PC(PGF2alpha/DiMe(13,5)); PC(PGF2alpha/DiMe(9,3)); PC(PGF2alpha/DiMe(9,5)); PC(PGF2alpha/P-16:0); PC(PGF2alpha/P-18:0); PC(PGF2alpha/P-18:1(11Z)); PC(PGF2alpha/P-18:1(9Z)); PC(PGJ2/14:0); PC(PGJ2/14:1(9Z)); PC(PGJ2/15:0); PC(PGJ2/16:0); PC(PGJ2/16:1(9Z)); PC(PGJ2/17:0); PC(PGJ2/18:0); PC(PGJ2/18:1(11Z)); PC(PGJ2/18:1(9Z)); PC(PGJ2/18:2(9Z,12Z)); PC(PGJ2/18:3(6Z,9Z,12Z)); PC(PGJ2/18:3(9Z,12Z,15Z)); PC(PGJ2/18:4(6Z,9Z,12Z,15Z)); PC(PGJ2/20:0); PC(PGJ2/20:1(11Z)); PC(PGJ2/20:2(11Z,14Z)); PC(PGJ2/20:3(5Z,8Z,11Z)); PC(PGJ2/20:3(8Z,11Z,14Z)); PC(PGJ2/20:4(5Z,8Z,11Z,14Z)); PC(PGJ2/20:4(8Z,11Z,14Z,17Z)); PC(PGJ2/20:5(5Z,8Z,11Z,14Z,17Z)); PC(PGJ2/22:0); PC(PGJ2/22:1(13Z)); PC(PGJ2/22:2(13Z,16Z)); PC(PGJ2/22:3(10Z,13Z,16Z)); PC(PGJ2/22:4(7Z,10Z,13Z,16Z)); PC(PGJ2/22:5(4Z,7Z,10Z,13Z,16Z)); PC(PGJ2/22:5(7Z,10Z,13Z,16Z,19Z)); PC(PGJ2/22:6(4Z,7Z,10Z,13Z,16Z,19Z)); PC(PGJ2/24:0); PC(PGJ2/24:1(15Z)); PC(PGJ2/2:0); PC(PGJ2/DiMe(11,3)); PC(PGJ2/DiMe(11,5)); PC(PGJ2/DiMe(13,5)); PC(PGJ2/DiMe(9,3)); PC(PGJ2/DiMe(9,5)); PC(PGJ2/P-16:0); PC(PGJ2/P-18:0); PC(PGJ2/P-18:1(11Z)); PC(PGJ2/P-18:1(9Z)); PC(TXB2/14:0); PC(TXB2/14:1(9Z)); PC(TXB2/15:0); PC(TXB2/16:0); PC(TXB2/16:1(9Z)); PC(TXB2/17:0); PC(TXB2/18:0); PC(TXB2/18:1(11Z)); PC(TXB2/18:1(9Z)); PC(TXB2/18:2(9Z,12Z)); PC(TXB2/18:3(6Z,9Z,12Z)); PC(TXB2/18:3(9Z,12Z,15Z)); PC(TXB2/18:4(6Z,9Z,12Z,15Z)); PC(TXB2/20:0); PC(TXB2/20:1(11Z)); PC(TXB2/20:2(11Z,14Z)); PC(TXB2/20:3(5Z,8Z,11Z)); PC(TXB2/20:3(8Z,11Z,14Z)); PC(TXB2/20:4(5Z,8Z,11Z,14Z)); PC(TXB2/20:4(8Z,11Z,14Z,17Z)); PC(TXB2/20:5(5Z,8Z,11Z,14Z,17Z)); PC(TXB2/22:0); PC(TXB2/22:1(13Z)); PC(TXB2/22:2(13Z,16Z)); PC(TXB2/22:3(10Z,13Z,16Z)); PC(TXB2/22:4(7Z,10Z,13Z,16Z)); PC(TXB2/22:5(4Z,7Z,10Z,13Z,16Z)); PC(TXB2/22:5(7Z,10Z,13Z,16Z,19Z)); PC(TXB2/22:6(4Z,7Z,10Z,13Z,16Z,19Z)); PC(TXB2/24:0); PC(TXB2/24:1(15Z)); PC(TXB2/2:0); PC(TXB2/DiMe(11,3)); PC(TXB2/DiMe(11,5)); PC(TXB2/DiMe(13,5)); PC(TXB2/DiMe(9,3)); PC(TXB2/DiMe(9,5)); PC(TXB2/P-16:0); PC(TXB2/P-18:0); PC(TXB2/P-18:1(11Z)); PC(TXB2/P-18:1(9Z))

## Pathways
Ether lipid metabolism (map00565); Glycerophospholipid metabolism (map00564)

## Gene Ontology
Biological process: lipid catabolic process; phosphatidylglycerol biosynthetic process; small molecule metabolic process
Cellular component: endoplasmic reticulum membrane; integral to membrane
Function: catalytic activity
Molecular function: phospholipase D activity; NAPE-specific phospholipase D activity
Process: metabolic process

## References
PMID 19159218, PMID 15489334, PMID 9140189, PMID 15794758

Protein: Phospholipase D3 (gene PLD3, UniProt Q8IV08, HMDBP07291, locus 19q13.2); also called Choline phosphatase 3, HindIII K4L homolog, Hu-K4, PLD 3, Phosphatidylcholine-hydrolyzing phospholipase D3 (part 11 of 11)